# Nitrogen cycle - Selenomonas sp. oral taxon 478
KEGG pathway sele01310
Organism: Selenomonas sp. oral taxon 478 (Prokaryotes > Bacteria > other Bacillota > Selenomonas)
Projected from a reference pathway through KEGG orthologs, so not all of it need apply to this organism.
Class: Pathway map

This map is essentially the same as map00910 Nitrogen metabolism, but an emphasis here is how chemical compounds are transformed as a biogeochemical cycle and how different microorganisms are involved in specific transformation processes represented by KEGG module M numbers. They include: nitrogen fixation of converting atmospheric nitrogen to ammonia by diazotrophs, such as Rhizobium and Klebsiella, nitrification or oxidation of ammonia to nitrite and nitrate by denitrifying bacteria, such as Nitrosospira, denitrification or reduction of nitrate ultimately to molecular nitrogen by denitrifying bacteria, such as Pseudomonas, dissimilatory nitrate reduction from nitrate to ammonia by many bacteria including Enterobacteria, and annamox or anaerobic ammonium oxidation for conversion of nitrite and ammonium ion directly to molecular nitrogen by certain Planctomycetota. In the nitrogen cycle, eukaryotes are involved only in the energy-consuming assimilatory nitrate reduction. More details of organism groups responsible for each transformation step can be viewed from Taxonomy mapping.

Dissimilatory nitrate reduction, nitrate => ammonia (module M00530, complete in this genome)
Step 1: Nitrate => Nitrite. Nitrite + Acceptor + H2O <=> Nitrate + Reduced acceptor (R00798, EC 1.7.99.-). Catalysed by nitrate reductase / nitrite oxidoreductase, alpha subunit: narZ (ADJ74_05305); nitrate reductase / nitrite oxidoreductase, beta subunit: narH (ADJ74_05310); nitrate reductase gamma subunit: ADJ74_05320. Alternatively: Nitrate + Hydroquinone <=> Nitrite + Quinone + H2O (R09497, EC 1.7.5.1). Catalysed by nitrate reductase / nitrite oxidoreductase, alpha subunit: narZ; nitrate reductase / nitrite oxidoreductase, beta subunit: narH; nitrate reductase gamma subunit: ADJ74_05320.
Step 2: Nitrite => Ammonia. Ammonia + 2 H2O + 6 Ferricytochrome c <=> Nitrite + 6 Ferrocytochrome c + 6 H+ (R05712, EC 1.7.2.2). Catalysed by nitrite reductase (cytochrome c-552): ADJ74_08470; cytochrome c nitrite reductase small subunit: ADJ74_08465.

Further reactions
- Nitrogen => Ammonia. 16 ATP + Nitrogen + 8 Reduced ferredoxin + 8 H+ + 16 H2O <=> 16 Orthophosphate + 16 ADP + 8 Oxidized ferredoxin + 2 Ammonia + Hydrogen (R05185, EC 1.18.6.1). Catalysed by nitrogenase molybdenum-iron protein alpha chain: ADJ74_07605; nitrogenase iron protein NifH: ADJ74_07600.

Modules complete in this genome
- Dissimilatory nitrate reduction, nitrate => ammonia (M00530)
